salmonella_fbc (bmoreau/cobrapy): Threonine and Lysine Metabolism
Organism: Salmonella enterica subsp. enterica serovar Typhimurium str. LT2
18 reactions and 19 genes.

reaction | equation | compartment | EC | gene rule | PMID
ASPK: aspartate kinase | ATP + L-Aspartate <=> ADP + 4-Phospho-L-aspartate | cytoplasm | 2.7.2.4 | thrA [STM0002] or metL [STM4101] or lysC [STM4220] | -
ASAD: aspartate semialdehyde dehydrogenase | Nicotinamide-adenine-dinucleotide-phosphate + L-Aspartate-4-semialdehyde + Phosphate <=> 4-Phospho-L-aspartate + H + Nicotinamide-adenine-dinucleotide-phosphate--reduced | cytoplasm | 1.2.1.11 | asd [STM3539] | -
ATHRDHr: L allo threonine dehydrogenase | Nicotinamide-adenine-dinucleotide-phosphate + L-Allo-threonine <=> L-2-Amino-3-oxobutanoate + Nicotinamide-adenine-dinucleotide-phosphate--reduced + H | cytoplasm | 1.1.1.381 | ydfG [STM1511] | -
AOBUTDs: L 2 amino 3 oxobutanoate decarboxylation spontaneous | L-2-Amino-3-oxobutanoate + H => Aminoacetone + CO2 | cytoplasm | 1.1.1.381 | none (spontaneous) | -
DHDPRy: dihydrodipicolinate reductase NADPH | 2-3-Dihydrodipicolinate + Nicotinamide-adenine-dinucleotide-phosphate--reduced + H => Nicotinamide-adenine-dinucleotide-phosphate + 2-3-4-5-Tetrahydrodipicolinate | cytoplasm | 1.3.1.26 | dapB [STM0064] | -
HSDy: homoserine dehydrogenase NADPH | Nicotinamide-adenine-dinucleotide-phosphate + L-Homoserine <=> Nicotinamide-adenine-dinucleotide-phosphate--reduced + L-Aspartate-4-semialdehyde + H | cytoplasm | 1.1.1.3 | metL [STM4101] or thrA [STM0002] | -
DHDPS: dihydrodipicolinate synthase | Pyruvate + L-Aspartate-4-semialdehyde => 2-3-Dihydrodipicolinate + 2 H2O + H | cytoplasm | - | dapA [STM2489] | -
THDPS: tetrahydrodipicolinate succinylase | H2O + Succinyl-CoA + 2-3-4-5-Tetrahydrodipicolinate => Coenzyme-A + N-Succinyl-2-L-amino-6-oxoheptanedioate | cytoplasm | 2.3.1.117 | dapD [STM0213] | -
SDPTA: succinyldiaminopimelate transaminase | N-Succinyl-LL-2-6-diaminoheptanedioate + 2-Oxoglutarate <=> N-Succinyl-2-L-amino-6-oxoheptanedioate + L-Glutamate | cytoplasm | 2.6.1.17 | argD [STM3468] | -
HSK: homoserine kinase | ATP + L-Homoserine => ADP + O-Phospho-L-homoserine + H | cytoplasm | 2.7.1.39 | thrB [STM0003] | -
THRS: threonine synthase | O-Phospho-L-homoserine + H2O => L-Threonine + Phosphate | cytoplasm | 4.2.3.1 | thrC [STM0004] | -
THRAi: Threonine aldolase | L-Threonine => Glycine + Acetaldehyde | cytoplasm | - | glyA [STM2555] or ltaA [STM0934] | -
PTHRpp: phospho L threonine phosphatase periplasmic | L-Threonine-O-3-phosphate + H2O => L-Threonine + Phosphate | periplasm | 3.1.3 | aphA [STM4249] | -
SDPDS: succinyl diaminopimelate desuccinylase | H2O + N-Succinyl-LL-2-6-diaminoheptanedioate => Succinate + LL-2-6-Diaminoheptanedioate | cytoplasm | 3.5.1.18 | dapE [STM2483] | -
DAPE: diaminopimelate epimerase | LL-2-6-Diaminoheptanedioate <=> meso-2-6-Diaminoheptanedioate | cytoplasm | 5.1.1.7 | dapF [STM3947] | -
DAPDC: diaminopimelate decarboxylase | H + meso-2-6-Diaminoheptanedioate => L-Lysine + CO2 | cytoplasm | 4.1.1.20 | lysA [STM3013] | -
LYSDC: lysine decarboxylase | L-Lysine + H => CO2 + 1-5-Diaminopentane | cytoplasm | 4.1.1.18 | ldcC [STM0234] or cadA [STM2559] | -
THRA2i: L allo Threonine Aldolase | L-Allo-threonine => Glycine + Acetaldehyde | cytoplasm | - | glyA [STM2555] or ltaA [STM0934] | -